Lactobacillus rhamnosus L31 (Tjmoutinho/Lactobacillus): Cysteine and methionine metabolism
Organism: Lacticaseibacillus rhamnosus
11 reactions and 13 genes.
The model file names no subsystems; reactions are grouped by the subsystem or pathway that their identifiers have in BiGG, VMH, KEGG or MetaCyc, so a group may be only a fragment of its pathway.

1. Methylthioadenosine methylthioribohydrolase (rxn01021_c), EC 3.2.2.16, 3.2.2.9
   H2O + 5-Methylthioadenosine <-> Adenine + 5-Methylthio-D-ribose  (cytosol)
   Genes: 1390386_._3_._peg_._496 and 1390386_._3_._peg_._496

2. S-Adenosyl-L-homocysteine homocysteinylribohydrolase (rxn00143_c), EC 3.2.2.9
   H2O + S-Adenosyl-homocysteine <-> Adenine + S-Ribosylhomocysteine  (cytosol)
   Genes: 1390386_._3_._peg_._496 and 1390386_._3_._peg_._496

3. 3-Mercaptolactate:NAD+ oxidoreductase (rxn02228_c), EC 1.1.1.27
   NAD + 3-Mercaptolactate <-> NADH + H+ + Mercaptopyruvate  (cytosol)
   Genes: 1390386_._3_._peg_._1673 or 1390386_._3_._peg_._1744 or 1390386_._3_._peg_._2645 or 1390386_._3_._peg_._517

4. 2-keto-4-methylthiobutyrate transamination (rxn05108_c), EC 2.6.1.5, 2.6.1.57
   L-Glutamate + 4-methylthio 2-oxobutyrate <-> 2-Oxoglutarate + L-Methionine  (cytosol)
   Genes: 1390386_._3_._peg_._2062

5. 5-Methyltetrahydropteroyltri-L-glutamate:L-homocysteine S-methyltransferase (rxn03052_c), EC 2.1.1.14
   Homocysteine + 5-Methyltetrahydropteroyltri-L-glutamate <-> L-Methionine + Tetrahydropteroyltri-L-glutamate  (cytosol)
   Genes: 1390386_._3_._peg_._2634

6. ATP:L-methionine S-adenosyltransferase (rxn00126_c), EC 2.5.1.6
   H2O + ATP + L-Methionine -> Phosphate + PPi + S-Adenosyl-L-methionine + H+  (cytosol)
   Genes: 1390386_._3_._peg_._61

7. S-Adenosyl-L-homocysteine hydrolase (rxn00141_c), EC 3.3.1.1
   H2O + S-Adenosyl-homocysteine <-> Homocysteine + Adenosine  (cytosol)
   Genes: 1390386_._3_._peg_._1917

8. 5-Methyltetrahydrofolate:L-homocysteine S-methyltransferase (rxn00693_c), EC 2.1.1.13
   Homocysteine + 5-Methyltetrahydrofolate -> L-Methionine + Tetrahydrofolate  (cytosol)

9. Succinyl-CoA:L-homoserine O-succinyltransferase (rxn01304_c), EC 2.3.1.46
   Succinyl-CoA + L-Homoserine -> CoA + O-Succinyl-L-homoserine  (cytosol)
   Genes: 1390386_._3_._peg_._2616

10. O3-acetyl-L-serine:hydrogen-sulfide 2-amino-2-carboxyethyltransferase (rxn00649_c), EC 2.5.1.47, 2.5.1.65
   H2S + O-Acetyl-L-serine -> Acetate + L-Cysteine  (cytosol)
   Genes: 1390386_._3_._peg_._2617

11. L-Cysteine hydrogen-sulfide-lyase (deaminating; pyruvate-forming) (rxn00566_c), EC 4.1.99.1, 4.4.1.1, 4.4.1.28
   H2O + L-Cysteine -> NH3 + Pyruvate + H+ + H2S  (cytosol)
   Genes: 1390386_._3_._peg_._2619 or 1390386_._3_._peg_._77